Generated by homology with MetaCyc database (JunGeng/Microbiota-D3): superpathway of glyoxylate cycle and fatty acid degradation
Organism: Bacteroides uniformis ATCC 8492
3 reactions and 4 genes.

1. fumarase;fumarate hydratase;fumarase C;fumarase A;fumarase B (FUMHYDR-RXN), EC 4.2.1.2
   (S)-malate <-> fumarate + H2O  (system)
   Genes: QWU49_RS07525

2. malate dehydrogenase;malate dehydrogenase (NAD-linked);malate dehydrogenase (NAD) (MALATE-DEH-RXN), EC 1.1.1.37
   (S)-malate + NAD+ <-> NADH + oxaloacetate + H+  (system)
   Genes: QWU49_RS02225 or mdh

3. phosphoenolpyruvate carboxykinase (ATP) (PEPCARBOXYKIN-RXN), EC 4.1.1.49
   ATP + oxaloacetate -> ADP + CO2 + phosphoenolpyruvate  (system)
   Genes: pckA